# Cardiolipin Biosynthesis CL(i-13:0/i-16:0/a-13:0/i-19:0) (SMP0058218, PW059143)

Organism: Homo sapiens
Category: Disease

## Reactions
1. NADH + Dihydroxyacetone phosphate + Hydrogen Ion => NAD + Glycerol 3-phosphate; enzyme: Glycerol-3-phosphate dehydrogenase [NAD(+)], cytoplasmic (GPD1)
2. Isotridecanoyl-CoA + Glycerol 3-phosphate => Coenzyme A + LPA(i-13:0/0:0); enzyme: Glycerol-3-phosphate acyltransferase 1, mitochondrial (GPAM)
3. LPA(i-13:0/0:0) + Isohexadecanoyl-CoA => Coenzyme A + PA(i-13:0/i-16:0); enzyme: 1-acyl-sn-glycerol-3-phosphate acyltransferase epsilon (AGPAT5)
4. PA(i-13:0/i-16:0) + Cytidine triphosphate => CDP-DG(i-13:0/i-16:0) + Pyrophosphate; enzyme: Phosphatidate cytidylyltransferase 2 (CDS2); EC 2.7.7.41
5. CDP-DG(i-13:0/i-16:0) + Glycerol 3-phosphate => Cytidine monophosphate + PGP(i-13:0/i-16:0); enzyme: CDP-diacylglycerol--glycerol-3-phosphate 3-phosphatidyltransferase, mitochondrial (PGS1); EC 2.7.8.5
6. Water + PGP(i-13:0/i-16:0) => PG(i-13:0/i-16:0) + Phosphate; enzyme: Phosphatidylglycerophosphatase and protein-tyrosine phosphatase 1 (PTPMT1)
7. PG(i-13:0/i-16:0) + CDP-DG(a-13:0/i-19:0) => Cytidine monophosphate + CL(i-13:0/i-16:0/a-13:0/i-19:0); enzyme: Cardiolipin synthase (CRLS1)

## Linked pathways
Glycolysis via Dihydroxyacetone phosphate

## Proteins
Phosphatidate cytidylyltransferase 2 (CDS2, O95674); Cardiolipin synthase (CRLS1, Q9UJA2); CDP-diacylglycerol--glycerol-3-phosphate 3-phosphatidyltransferase, mitochondrial (PGS1, Q32NB8); Glycerol-3-phosphate acyltransferase 1, mitochondrial (GPAM, Q9HCL2); Glycerol-3-phosphate dehydrogenase [NAD(+)], cytoplasmic (GPD1, P21695); Phosphatidylglycerophosphatase and protein-tyrosine phosphatase 1 (PTPMT1, Q8WUK0); 1-acyl-sn-glycerol-3-phosphate acyltransferase epsilon (AGPAT5, Q9NUQ2)

## Metabolites
CDP-DG(a-13:0/i-19:0); CDP-DG(i-13:0/i-16:0); CL(i-13:0/i-16:0/a-13:0/i-19:0); Coenzyme A; Cytidine monophosphate; Cytidine triphosphate; Dihydroxyacetone phosphate; Glycerol 3-phosphate; Hydrogen Ion; Isohexadecanoyl-CoA; Isotridecanoyl-CoA; LPA(i-13:0/0:0); NAD; NADH; PA(i-13:0/i-16:0); PG(i-13:0/i-16:0); PGP(i-13:0/i-16:0); Phosphate; Pyrophosphate; Water

## Description
Cardiolipin (CL) is an important component of the inner mitochondrial membrane where it constitutes about 20% of the total lipid composition. It is essential for the optimal function of numerous enzymes that are involved in mitochondrial energy metabolism. (Wikipedia) Cardiolipin biosynthesis occurs mainly in the mitochondria, but there also exists an alternative synthesis route for CDP-diacylglycerol that takes place in the endoplasmic reticulum. This second route may supplement this pathway. All membrane-localized enzymes are coloured dark green in the image. First, dihydroxyacetone phosphate (or glycerone phosphate) from glycolysis is used by the cytosolic enzyme glycerol-3-phosphate dehydrogenase [NAD(+)] to synthesize sn-glycerol 3-phosphate. Second, the mitochondrial outer membrane enzyme glycerol-3-phosphate acyltransferase esterifies an acyl-group to the sn-1 position of sn-glycerol 3-phosphate to form 1-acyl-sn-glycerol 3-phosphate (lysophosphatidic acid or LPA). Third, the enzyme 1-acyl-sn-glycerol-3-phosphate acyltransferase converts LPA into phosphatidic acid (PA or 1,2-diacyl-sn-glycerol 3-phosphate) by esterifying an acyl-group to the sn-2 position of the glycerol backbone. PA is then transferred to the inner mitochondrial membrane to continue cardiolipin synthesis. Fourth, magnesium-dependent phosphatidate cytidylyltransferase catalyzes the conversion of PA into CDP-diacylglycerol. Fifth, CDP-diacylglycerol--glycerol-3-phosphate 3-phosphatidyltransferase synthesizes phosphatidylglycerophosphate (PGP). Sixth, phosphatidylglycerophosphatase and protein-tyrosine phosphatase dephosphorylates PGP to form phosphatidylglycerol (PG). Last, cardiolipin synthase catalyzes the synthesis of cardiolipin by transferring a phosphatidyl group from a second CDP-diacylglycerol to PG. It requires a divalent metal cation cofactor. Newly synthesized cardiolipins undergo remodeling, a process carried out by the enzyme tafazzin. A mutated tafazzin gene disrupts this post-synthetic remodeling and causes Barth syndrome (BTHS), an X-linked human disease (PMID: 16973164). BTHS patients seem to lack acyl specificity and consequently, many potential cardiolipin species can exist (PMID: 16226238).

## References
PMID 16678169, PMID 21173190, PMID 22409430, PMID 18238778, PMID 16460752, PMID 24549054, PMID 7772607, PMID 14702039, PMID 17974005